# Thiamine metabolism - Helicobacter pylori Lithuania75
KEGG pathway hph00730
Organism: Helicobacter pylori Lithuania75 (Prokaryotes > Bacteria > Campylobacterota > Helicobacter)
Derived from the reference map by orthology, which does not show that the pathway is active here.
Class: Metabolism > Metabolism of cofactors and vitamins

## Thiamine salvage pathway, HMP/HET => TMP (module M00899, complete in this genome)
(1) 5-(2-Hydroxyethyl)-4-methylthiazole => 4-Methyl-5-(2-phosphooxyethyl)thiazole. ATP + 5-(2-Hydroxyethyl)-4-methylthiazole <=> ADP + 4-Methyl-5-(2-phosphooxyethyl)thiazole (R04448, EC 2.7.1.50). Catalysed by hydroxyethylthiazole kinase: HPLT_04280.
(2) New starting compound: 4-Amino-5-hydroxymethyl-2-methylpyrimidine => 4-Amino-2-methyl-5-(phosphooxymethyl)pyrimidine. ATP + 4-Amino-5-hydroxymethyl-2-methylpyrimidine <=> ADP + 4-Amino-2-methyl-5-(phosphooxymethyl)pyrimidine (R03471, EC 2.7.1.49). Catalysed by hydroxymethylpyrimidine/phosphomethylpyrimidine kinase: HPLT_04275.
(3) 4-Amino-2-methyl-5-(phosphooxymethyl)pyrimidine => 4-Amino-5-hydroxymethyl-2-methylpyrimidine diphosphate. ATP + 4-Amino-2-methyl-5-(phosphooxymethyl)pyrimidine <=> ADP + 4-Amino-5-hydroxymethyl-2-methylpyrimidine diphosphate (R04509, EC 2.7.4.7). Catalysed by hydroxymethylpyrimidine/phosphomethylpyrimidine kinase: HPLT_04275.
(4) 4-Amino-5-hydroxymethyl-2-methylpyrimidine diphosphate + 4-Methyl-5-(2-phosphooxyethyl)thiazole => Thiamin monophosphate. 4-Amino-5-hydroxymethyl-2-methylpyrimidine diphosphate + 4-Methyl-5-(2-phosphooxyethyl)thiazole <=> Diphosphate + Thiamin monophosphate (R03223, EC 2.5.1.3). Catalysed by thiamine-phosphate pyrophosphorylase: thiE (HPLT_04270).

## Further reactions
* 4-Amino-5-hydroxymethyl-2-methylpyrimidine diphosphate + 2-(2-Carboxy-4-methylthiazol-5-yl)ethyl phosphate => Thiamin monophosphate. 4-Amino-5-hydroxymethyl-2-methylpyrimidine diphosphate + 2-(2-Carboxy-4-methylthiazol-5-yl)ethyl phosphate <=> Thiamin monophosphate + Diphosphate + CO2 (R10712, EC 2.5.1.3). Catalysed by thiamine-phosphate pyrophosphorylase: thiE.
* Thiamine => Thiamin diphosphate. ATP + Thiamine <=> AMP + Thiamin diphosphate (R00619, EC 2.7.6.2). Catalysed by thiamine pyrophosphokinase: HPLT_06475.
* Thiamin diphosphate => Thiamin triphosphate. Thiamin diphosphate + ADP <=> Thiamin triphosphate + AMP (R11319, EC 2.7.4.3). Catalysed by adenylate kinase: adk (HPLT_03070).
* Thiamine => 4-Amino-5-hydroxymethyl-2-methylpyrimidine + 5-(2-Hydroxyethyl)-4-methylthiazole. Thiamine + H2O <=> 4-Amino-5-hydroxymethyl-2-methylpyrimidine + 5-(2-Hydroxyethyl)-4-methylthiazole + H+ (R02133, EC 3.5.99.2). Catalysed by thiaminase (transcriptional activator TenA): HPLT_06465.
* 4-Amino-5-aminomethyl-2-methylpyrimidine => 4-Amino-5-hydroxymethyl-2-methylpyrimidine. 4-Amino-5-aminomethyl-2-methylpyrimidine + H2O <=> 4-Amino-5-hydroxymethyl-2-methylpyrimidine + Ammonia (R09993, EC 3.5.99.2). Catalysed by thiaminase (transcriptional activator TenA): HPLT_06465.
* D-Glyceraldehyde 3-phosphate + Pyruvate => 1-Deoxy-D-xylulose 5-phosphate. Pyruvate + D-Glyceraldehyde 3-phosphate <=> 1-Deoxy-D-xylulose 5-phosphate + CO2 (R05636, EC 2.2.1.7). Catalysed by 1-deoxy-D-xylulose-5-phosphate synthase: HPLT_01800.
* [Enzyme]-cysteine + L-Cysteine => [Enzyme]-S-sulfanylcysteine. [Enzyme]-cysteine + L-Cysteine <=> [Enzyme]-S-sulfanylcysteine + L-Alanine (R07460, EC 2.8.1.7). Catalysed by cysteine desulfurase: HPLT_01155.

## Modules complete in this genome
* Thiamine salvage pathway, HMP/HET => TMP (M00899)
